One subsystem of Generated by homology with MetaCyc database (JunGeng/Microbiota-D3), a genome-scale metabolic model of Streptococcus vestibularis ATCC 49124: 3 reactions and 4 genes.

- 2 acetyl-CoA <=> acetoacetyl-CoA + CoA in the system. acetyl-CoA C-acetyltransferase;acetoacetyl-CoA thiolase;acetyl-CoA acetyltransferase;acetoacetyl-CoA beta-ketothiolase (EC 2.3.1.9), encoded by WP_003097627.1. Rhea 21039; KEGG R00238.
- 3-oxopropanoate + NADPH + H+ => 3-hydroxypropanoate + NADP+ in the system. malonic semialdehyde reductase;malonate semialdehyde reductase;3-hydroxypropionate:NADP+ oxidoreductase (EC 1.1.1.298), encoded by EL076_RS03735. Rhea 26440; KEGG R09289.
- acetyl-CoA + a [BCCP dimer]-N6-carboxybiotinyl-L-lysine => malonyl-CoA + a [BCCP dimer]-N6-biotinyl-L-lysine in the system. acetyl-CoA carboxyltransferase;acetyl-CoA carboxylase;acetyl-CoA carboxytransferase;acetyl/propionyl-coa carboxylase alpha chain;Biotin carboxylase;acetyl CoA carboxytransferase (EC 2.1.3.15), encoded by WP_003097852.1 or WP_003097855.1.

Subsystem: 3-hydroxypropanoate/4-hydroxybutanate cycle